KBase model GCF_001553195.1: Pyrimidine metabolism
Organism: Mycoplasmopsis canis PG 14
27 reactions and 15 genes.
The model file names no subsystems; reactions are grouped by the subsystem or pathway that their identifiers have in BiGG, VMH, KEGG or MetaCyc, so a group may be only a fragment of its pathway.

1. ATP:CMP phosphotransferase, EC 2.7.4.14, 2.7.4.25
   ATP + CMP + H+ ⇌ ADP + CDP  (cytosol)
   Genes: AXW82_RS03265

2. ATP:dCMP phosphotransferase, EC 2.7.4.14, 2.7.4.25
   ATP + H+ + dCMP ⇌ ADP + dCDP  (cytosol)
   Genes: AXW82_RS03265

3. 2'-Deoxycytidine 5'-monophosphate phosphohydrolase, EC 3.1.3.-, 3.1.3.5
   H2O + dCMP → Phosphate + Deoxycytidine  (cytosol)
   Genes: AXW82_RS03245

4. Deoxycytidine aminohydrolase, EC 3.5.4.14, 3.5.4.5
   H2O + H+ + Deoxycytidine → NH3 + Deoxyuridine  (cytosol)
   Genes: AXW82_RS00975

5. ATP:deoxyuridine 5'-phosphotransferase, EC 2.7.1.21
   ATP + Deoxyuridine ⇌ ADP + H+ + dUMP  (cytosol)
   Genes: AXW82_RS00745

6. 2'-Deoxyuridine 5'-monophosphate phosphohydrolase, EC 3.1.3.5
   H2O + dUMP → Phosphate + Deoxyuridine  (cytosol)
   Genes: AXW82_RS03245

7. deoxyuridine:orthophosphate 2-deoxy-D-ribosyltransferase, EC 2.4.2.1, 2.4.2.23, 2.4.2.3
   Phosphate + Deoxyuridine ⇌ Uracil + deoxyribose-1-phosphate  (cytosol)
   Genes: AXW82_RS01650 or AXW82_RS01645

8. uracil hydro-lyase (adding D-ribose 5-phosphate;pseudouridine-5'-phosphate-forming), EC 3.2.-.-, 4.2.1.70
   Uracil + ribose-5-phosphate → H2O + Pseudouridine 5'-phosphate  (cytosol)
   Genes: AXW82_RS02645 or (AXW82_RS02870 and AXW82_RS01735 and AXW82_RS03075 and AXW82_RS01430)

9. UMP:diphosphate phospho-alpha-D-ribosyltransferase, EC 2.4.2.9
   Uracil + PRPP → PPi + H+ + UMP  (cytosol)
   Genes: AXW82_RS01170

10. Uridine 5'-monophosphate phosphohydrolase, EC 3.1.3.5
   H2O + UMP → Phosphate + Uridine  (cytosol)
   Genes: AXW82_RS03245

11. Uridine:phosphate alpha-D-ribosyltransferase, EC 2.4.2.2, 2.4.2.3
   Phosphate + Uridine ⇌ Uracil + Ribose 1-phosphate  (cytosol)
   Genes: AXW82_RS01645

12. Cytidine:orthophosphate alpha-D-ribosyltransferase, EC 2.4.2.2
   Phosphate + Cytidine ⇌ Cytosine + Ribose 1-phosphate  (cytosol)
   Genes: AXW82_RS01645

13. dCTP aminohydrolase (dUMP-forming), EC 3.5.4.30
   PPi + NH3 + H+ + dUMP → 2 H2O + dCTP  (cytosol)

14. 5,10-Methylenetetrahydrofolate:dUMP C-methyltransferase, EC 2.1.1.45
   5-10-Methylenetetrahydrofolate + dUMP → dTMP + Dihydrofolate  (cytosol)

15. Thymidylate 5'-phosphohydrolase, EC 3.1.3.35, 3.1.3.5
   H2O + dTMP → Phosphate + Thymidine  (cytosol)
   Genes: AXW82_RS03245

16. ATP:thymidine 5'-phosphotransferase, EC 2.7.1.21
   ATP + Thymidine ⇌ ADP + H+ + dTMP  (cytosol)
   Genes: AXW82_RS00745

17. ATP:dTMP phosphotransferase, EC 2.7.4.12, 2.7.4.13, 2.7.4.9
   ATP + H+ + dTMP ⇌ ADP + dTDP  (cytosol)
   Genes: AXW82_RS03220

18. Cytidine-5'-monophosphate phosphohydrolase, EC 3.1.3.5, 3.1.3.91
   H2O + CMP → Phosphate + Cytidine  (cytosol)
   Genes: AXW82_RS03245

19. ITP:cytidine 5'-phosphotransferase, EC 2.7.1.48
   ITP + Cytidine ⇌ CMP + H+ + IDP  (cytosol)
   Genes: AXW82_RS03265

20. Cytidine aminohydrolase, EC 3.5.4.5
   H2O + H+ + Cytidine → NH3 + Uridine  (cytosol)
   Genes: AXW82_RS00975

21. UTP:L-glutamine amido-ligase (ADP-forming), EC 6.3.4.2
   H2O + ATP + L-Glutamine + UTP ⇌ ADP + Phosphate + L-Glutamate + CTP + 2 H+  (cytosol)
   Genes: AXW82_RS01230

22. UTP:ammonia ligase(ADP-forming), EC 6.3.4.2
   ATP + NH3 + UTP ⇌ ADP + Phosphate + CTP + 2 H+  (cytosol)
   Genes: AXW82_RS01230

23. NADPH:oxidized-thioredoxin oxidoreductase, EC 1.6.4.5, 1.8.1.9
   NADPH + H+ + trdox ⇌ NADP + trdrd  (cytosol)
   Genes: AXW82_RS03305

24. (S)-Dihydroorotate amidohydrolase, EC 3.5.2.3
   H+ + N-Carbamoyl-L-aspartate → H2O + S-Dihydroorotate  (cytosol)

25. (S)-dihydroorotate:fumarate oxidoreductase, EC 1.3.3.1, 1.3.98.1
   O2 + S-Dihydroorotate → H2O2 + Orotate  (cytosol)

26. Orotidine-5'-phosphate:diphosphate phospho-alpha-D-ribosyl-transferase, EC 2.4.2.10
   PRPP + Orotate → PPi + H+ + Orotidylic acid  (cytosol)

27. orotidine-5'-phosphate carboxy-lyase (UMP-forming), EC 4.1.1.23
   H+ + Orotidylic acid → CO2 + UMP  (cytosol)